Others in Campylobacter jejuni subsp jejuni 1997 11
Subsystem of AGORA2 Campylobacter jejuni subsp jejuni 1997 11, a genome-scale metabolic model of Campylobacter jejuni subsp jejuni 1997 11, version 2.01. It holds 3 reactions and 4 genes.

1. NADPH protein-disulfide oxidoreductase (PRODTHLOX)
   NADP+ + Protein dithiol ⇌ H+ + NADPH + Protein disulfide  (cytosol)
   Genes: CJE23_RS01710
   MetaNetX MNXR7442

2. triphosphoribosyl-dephospho-CoA synthase (TPRDPCOAS)
   ATP + Dephospho-CoA + H+ ⇌ Adenine + 2-(5-triphosphoribosyl)-3-dephospho-CoA  (cytosol)
   Genes: WP_002910944.1 or CJE23_RS08160

3. Peptide-methionine thioredoxin-disulfide S-oxidoreductase (TRDOXOX)
   H2O + Peptide-L-methionine + Oxidized thioredoxin ⇌ Peptide-L-methionine (R)-S-oxide + Reduced thioredoxin  (cytosol)
   Genes: CJE23_RS01615
   MetaNetX MNXR85179

Genes: CJE23_RS01710, WP_002910944.1, CJE23_RS08160, CJE23_RS01615